AGORA2 Streptococcus agalactiae BSU165: Fatty acid oxidation
Organism: Streptococcus agalactiae BSU165
11 reactions and 11 genes.

- Acetyl-CoA + Butanoyl-CoA <-> 3-Oxohexanoyl-CoA + Coenzyme A in the cytosol. acetyl-CoA C-acyltransferase (butanoyl-CoA) (r) (EC 2.3.1.16), encoded by SAG0106_RS114125 or (WP_000796107.1 or SAG0106_RS114125).
- Acetyl-CoA + Hexanoyl-CoA (n-C6:0CoA) <-> 3-Oxooctanoyl-CoA + Coenzyme A in the cytosol. acetyl-CoA C-acyltransferase (hexanoyl-CoA) (r) (EC 2.3.1.16), encoded by SAG0106_RS114125.
- Acetyl-CoA + Octanoyl-CoA (n-C8:0CoA) <-> 3-Oxodecanoyl-CoA + Coenzyme A in the cytosol. acetyl-CoA C-acyltransferase (octanoyl-CoA) (r) (EC 2.3.1.16), encoded by SAG0106_RS114125.
- Acetyl-CoA + Decanoyl-CoA (n-C10:0CoA) <-> 3-Oxododecanoyl-CoA + Coenzyme A in the cytosol. acetyl-CoA C-acyltransferase (decanoyl-CoA) (r) (EC 2.3.1.16), encoded by SAG0106_RS114125.
- Acetyl-CoA + Dodecanoyl-CoA (n-C12:0CoA) <-> 3-Oxotetradecanoyl-CoA + Coenzyme A in the cytosol. acetyl-CoA C-acyltransferase (dodecanoyl-CoA) (r) (EC 2.3.1.16), encoded by SAG0106_RS114125.
- Acetyl-CoA + Tetradecanoyl-CoA (n-C14:0CoA) <-> 3-oxopalmitoyl-CoA(4-) + Coenzyme A in the cytosol. acetyl-CoA C-acyltransferase (tetradecanoyl-CoA) (r) (EC 2.3.1.16), encoded by SAG0106_RS114125.
- acyl carrier protein + Acetyl-CoA <-> Acetyl-ACP + Coenzyme A in the cytosol. Acetyl Coenzyme A Acp Transacylase (EC 2.3.1.38), encoded by (SAG0106_RS115780 or SAG0106_RS118445) and SAG0106_RS115805.
- (S)-3-Hydroxyacyl-CoA + Nicotinamide adenine dinucleotide <-> 3-Oxoacyl-CoA + proton + Nicotinamide adenine dinucleotide - reduced in the cytosol. (3S)-3-Hydroxyacyl-CoA:NAD+ oxidoreductase, encoded by SAG0106_RS119920.
- 3-Hydroxybutanoyl-CoA + Nicotinamide adenine dinucleotide phosphate <-> Acetoacetyl-CoA + 2 proton + Nicotinamide adenine dinucleotide phosphate - reduced in the cytosol. (S)-3-Hydroxybutanoyl-CoA:NADP+ oxidoreductase, encoded by SAG0106_RS119920 or WP_000153115.1.
- acyl carrier protein + Malonyl-CoA <-> Coenzyme A + Malonyl-[acyl-carrier protein] in the cytosol. Malonyl Coenzyme A-Acp Transacylase (EC 2.3.1.85), encoded by SAG0106_RS115790 or WP_001045399.1.
- O2 + Palmitoyl-CoA (n-C16:0CoA) + All-trans-Retinol -> Retinyl Palmitate + Coenzyme A + Water in the cytosol. Palmitoyl-CoA:retinol O-acyltransferase, encoded by WP_032455382.1 or SAG0106_RS112740.